# Proteasome - Saccharolobus islandicus M.16.4
KEGG pathway sid03050
Organism: Saccharolobus islandicus M.16.4 (Prokaryotes > Archaea > Thermoproteota > Saccharolobus)
Projected from a reference pathway through KEGG orthologs, so not all of it need apply to this organism.
Class: Genetic Information Processing > Folding, sorting and degradation

## Genes
* M164_1877: 26S proteasome subunit P45 family [K03420]
* M164_1397: Proteasome endopeptidase complex [K03432; EC 3.4.25.1]
* M164_1871: Proteasome endopeptidase complex [K03433; EC 3.4.25.1]
* M164_1368: Proteasome endopeptidase complex [K03433; EC 3.4.25.1]
